# Metabolic pathways - Phaeobacter inhibens 2.10 (part 5 of 9)
KEGG pathway pgl01100
Organism: Phaeobacter inhibens 2.10 (Prokaryotes > Bacteria > Alphaproteobacteria > Phaeobacter)
Derived from the reference map by orthology, which does not show that the pathway is active here.

## Methionine biosynthesis, aspartate => homoserine => methionine (module M00017, partly present)
Step 3: L-Aspartate 4-semialdehyde <=> L-Homoserine. L-Homoserine + NAD+ <=> L-Aspartate 4-semialdehyde + NADH + H+ (R01773, EC 1.1.1.3). Catalysed by homoserine dehydrogenase: hom (PGA2_c08390). Alternatively: L-Homoserine + NADP+ <=> L-Aspartate 4-semialdehyde + NADPH + H+ (R01775, EC 1.1.1.3). Catalysed by homoserine dehydrogenase: hom.
Step 4: L-Homoserine <=> O-Succinyl-L-homoserine. Succinyl-CoA + L-Homoserine <=> CoA + O-Succinyl-L-homoserine (R01777, EC 2.3.1.46). Catalysed by homoserine O-succinyltransferase/O-acetyltransferase: metA (PGA2_c14480).
Step 5: O-Succinyl-L-homoserine <=> L-Cystathionine. Reaction R03260. No gene is listed for this step.
Step 6: From the product of step 3: L-Homoserine <=> O-Phospho-L-homoserine. Reaction R01771. No gene is listed for this step.
Step 7: O-Phospho-L-homoserine <=> L-Cystathionine. Reaction R13363. No gene is listed for this step.
Step 8: L-Cystathionine <=> L-Homocysteine. L-Cystathionine + H2O <=> L-Homocysteine + Ammonia + Pyruvate (R01286, EC 4.4.1.13). Catalysed by cysteine-S-conjugate beta-lyase: patB (PGA2_c30030).
Step 9: L-Homocysteine <=> L-Methionine. 5-Methyltetrahydrofolate + L-Homocysteine <=> Tetrahydrofolate + L-Methionine (R00946, EC 2.1.1.13). Catalysed by 5-methyltetrahydrofolate--homocysteine methyltransferase: PGA2_c13310, PGA2_c15880. Alternatively: 5-Methyltetrahydropteroyltri-L-glutamate + L-Homocysteine <=> Tetrahydropteroyltri-L-glutamate + L-Methionine (R04405, EC 2.1.1.14). Catalysed by 5-methyltetrahydropteroyltriglutamate--homocysteine methyltransferase: PGA2_c25450.

## Photorespiration (module M00532, partly present)
Step 1: D-Ribulose 1,5-bisphosphate <=> 2-Phosphoglycolate + 3-Phospho-D-glycerate. Reaction R03140. No gene is listed for this step.
Step 2: 2-Phosphoglycolate <=> Glycolate. 2-Phosphoglycolate + H2O <=> Glycolate + Orthophosphate (R01334, EC 3.1.3.18). Catalysed by phosphoglycolate phosphatase: PGA2_c08300, PGA2_c10110, PGA2_c28920.
Step 3: Glycolate + Oxygen <=> Glyoxylate + Hydrogen peroxide (R00475, EC 1.1.3.15). Catalysed by glycolate dehydrogenase FAD-linked subunit: glcD (PGA2_c27630); glycolate dehydrogenase FAD-binding subunit: glcE (PGA2_c27620); glycolate dehydrogenase iron-sulfur subunit: glcF (PGA2_c27610).
Step 4: Hydrogen peroxide => Oxygen. 2 Hydrogen peroxide <=> Oxygen + 2 H2O (R00009, EC 1.11.1.6). Catalysed by catalase: PGA2_c23420, PGA2_c23440.
Step 5: From the product of step 3: Glyoxylate + L-Glutamate <=> 2-Oxoglutarate + Glycine. Glycine + 2-Oxoglutarate <=> Glyoxylate + L-Glutamate (R00372, EC 2.6.1.44). Catalysed by alanine-glyoxylate transaminase / serine-glyoxylate transaminase / serine-pyruvate transaminase: PGA2_c21960.
* Alternative to step 5: Glyoxylate <=> Glycine. L-Alanine + Glyoxylate <=> Pyruvate + Glycine (R00369, EC 2.6.1.44). Catalysed by alanine-glyoxylate transaminase / serine-glyoxylate transaminase / serine-pyruvate transaminase: PGA2_c21960.
Step 6: Glycine <=> L-Serine. Reaction R00945 (glyA, PGA2_c22590), as in step 1 of module M00140.
Step 7: L-Serine + Glyoxylate <=> Hydroxypyruvate + Glycine (R00588, EC 2.6.1.45). Catalysed by alanine-glyoxylate transaminase / serine-glyoxylate transaminase / serine-pyruvate transaminase: PGA2_c21960.
Step 8: Hydroxypyruvate <=> D-Glycerate. D-Glycerate + NAD+ <=> Hydroxypyruvate + NADH + H+ (R01388, EC 1.1.1.26). Catalysed by glyoxylate reductase: gyaR2 (PGA2_c26260).
Step 9: D-Glycerate <=> 3-Phospho-D-glycerate. Reaction R01514. No gene is listed for this step.
Step 10: From the product of step 7: Glycine <=> Ammonia. Reaction R01221 (gcvP, lpdA, lpd, lpdA1, gcvT, gcvH), as in step 4 of module M00621.

## De novo pyrimidine biosynthesis, glutamine (+ PRPP) => UMP (module M00051, partly present)
Step 1: L-Glutamine <=> Carbamoyl phosphate. 2 ATP + L-Glutamine + HCO3- + H2O <=> 2 ADP + Orthophosphate + L-Glutamate + Carbamoyl phosphate (R00575, EC 6.3.5.5). Catalysed by carbamoyl-phosphate synthase large subunit: carB (PGA2_c22570); carbamoyl-phosphate synthase small subunit: carA (PGA2_c06230).
Step 2: Carbamoyl phosphate <=> N-Carbamoyl-L-aspartate. Carbamoyl phosphate + L-Aspartate <=> Orthophosphate + N-Carbamoyl-L-aspartate (R01397, EC 2.1.3.2). Catalysed by aspartate carbamoyltransferase catalytic subunit: pyrB (PGA2_c02640).
Step 3: N-Carbamoyl-L-aspartate <=> (S)-Dihydroorotate. (S)-Dihydroorotate + H2O <=> N-Carbamoyl-L-aspartate (R01993, EC 3.5.2.3). Catalysed by dihydroorotase: pyrC1 (PGA2_c02610), pyrC2 (PGA2_c10760).
Step 4: (S)-Dihydroorotate <=> Orotate. (S)-Dihydroorotate + Quinone <=> Orotate + Hydroquinone (R01868, EC 1.3.5.2). Catalysed by dihydroorotate dehydrogenase: pyrD (PGA2_c12140).
Step 5: Orotate + 5-Phospho-alpha-D-ribose 1-diphosphate <=> Orotidine 5'-phosphate. Orotidine 5'-phosphate + Diphosphate <=> Orotate + 5-Phospho-alpha-D-ribose 1-diphosphate (R01870, EC 2.4.2.10). Catalysed by orotate phosphoribosyltransferase: PGA2_c10750.
Step 6: Orotidine 5'-phosphate <=> UMP. Orotidine 5'-phosphate <=> UMP + CO2 (R00965, EC 4.1.1.23). Catalysed by orotidine-5'-phosphate decarboxylase: pyrF (PGA2_c30720).

## Pyrimidine deoxyribonucleotide biosynthesis, UDP => dTTP (module M00938, partly present)
Step 1: UDP <=> dUDP. Reaction R02018 (PGA2_c06450, nrdJ), as in step 7 of module M00053.
Step 2: dUDP <=> dUTP. Reaction R02331 (ndk), as in step 8 of module M00053.
Step 3: dUTP <=> dUMP. dUTP + H2O <=> dUMP + Diphosphate (R02100, EC 3.6.1.23). Catalysed by dUTP diphosphatase: dut (PGA2_c24660).
Step 4: dUMP <=> dTMP. dUMP + 5,10-Methylenetetrahydrofolate <=> Dihydrofolate + dTMP (R02101, EC 2.1.1.45). Catalysed by thymidylate synthase: thyA (PGA2_c20030).
Step 5: dTMP <=> dTDP. ATP + dTMP <=> ADP + dTDP (R02094, EC 2.7.4.9). Catalysed by dTMP kinase: PGA2_c07790.
Step 6: dTDP <=> dTTP. ATP + dTDP <=> ADP + dTTP (R02093, EC 2.7.4.6). Catalysed by nucleoside-diphosphate kinase: ndk.

## Petrobactin biosynthesis, spermidine => petrobactin (module M01060, partly present)
Step 1: 3-Dehydroshikimate <=> 3,4-Dihydroxybenzoate. 3-Dehydroshikimate <=> 3,4-Dihydroxybenzoate + H2O (R01627, EC 4.2.1.118). Catalysed by 3-dehydroshikimate dehydratase: PGA2_95p540.
Step 2: 3,4-Dihydroxybenzoate <=> (3,4-Dihydroxybenzoyl)adenylate. ATP + 3,4-Dihydroxybenzoate <=> Diphosphate + (3,4-Dihydroxybenzoyl)adenylate (R12576, EC 6.2.1.62). Catalysed by 3,4-dihydroxybenzoate---[aryl-carrier protein] ligase: PGA2_95p520.
Step 3: (3,4-Dihydroxybenzoyl)adenylate <=> 3,4-Dihydroxybenzoyl-[aryl-carrier protein]. (3,4-Dihydroxybenzoyl)adenylate + Aryl-carrier protein <=> AMP + 3,4-Dihydroxybenzoyl-[aryl-carrier protein] (R12577, EC 6.2.1.62). Catalysed by 3,4-dihydroxybenzoate---[aryl-carrier protein] ligase: PGA2_95p520.
Step 4: New starting compound: Spermidine + Citrate <=> N-Citryl-spermidine. Spermidine + Citrate + ATP <=> N-Citryl-spermidine + AMP + Diphosphate (R12596, EC 6.3.2.-). Catalysed by spermidine-citrate ligase: PGA2_95p500.
Step 5: N-Citryl-spermidine <=> N8,N'8-Citryl-bis(spermidine). N-Citryl-spermidine + Spermidine + ATP <=> N8,N'8-Citryl-bis(spermidine) + AMP + Diphosphate (R12598, EC 6.3.2.-). Catalysed by 3,4-dihydroxybenzoyl-citryl-spermidine/N-citryl-spermidine--spermidine ligase: PGA2_95p510.
Step 6: N8,N'8-Citryl-bis(spermidine) <=> N1-(3,4-Dihydroxybenzoyl)-N8,N'8-citryl-bis(spermidine). N8,N'8-Citryl-bis(spermidine) + 3,4-Dihydroxybenzoyl-[aryl-carrier protein] <=> N1-(3,4-Dihydroxybenzoyl)-N8,N'8-citryl-bis(spermidine) + Aryl-carrier protein (R12600). Catalysed by petrobactin synthase: PGA2_95p530.
Step 7: From the product of step 4: N-Citryl-spermidine + 3,4-Dihydroxybenzoyl-[aryl-carrier protein] <=> N1-(3,4-Dihydroxybenzoyl)-N8-citryl spermidine. N-Citryl-spermidine + 3,4-Dihydroxybenzoyl-[aryl-carrier protein] <=> N1-(3,4-Dihydroxybenzoyl)-N8-citryl spermidine + Aryl-carrier protein (R12597). Catalysed by petrobactin synthase: PGA2_95p530.
Step 8: N1-(3,4-Dihydroxybenzoyl)-N8-citryl spermidine <=> N1-(3,4-Dihydroxybenzoyl)-N8,N'8-citryl-bis(spermidine). N1-(3,4-Dihydroxybenzoyl)-N8-citryl spermidine + Spermidine + ATP <=> N1-(3,4-Dihydroxybenzoyl)-N8,N'8-citryl-bis(spermidine) + AMP + Diphosphate (R12599, EC 6.3.2.-). Catalysed by 3,4-dihydroxybenzoyl-citryl-spermidine/N-citryl-spermidine--spermidine ligase: PGA2_95p510.
Step 9: N1-(3,4-Dihydroxybenzoyl)-N8,N'8-citryl-bis(spermidine) <=> Petrobactin. N1-(3,4-Dihydroxybenzoyl)-N8,N'8-citryl-bis(spermidine) + 3,4-Dihydroxybenzoyl-[aryl-carrier protein] <=> Petrobactin + Aryl-carrier protein (R12601). Catalysed by petrobactin synthase: PGA2_95p530.

## Tyrosine degradation, tyrosine => homogentisate (module M00044, partly present)
Step 1: L-Tyrosine <=> 3-(4-Hydroxyphenyl)pyruvate. L-Tyrosine + 2-Oxoglutarate <=> 3-(4-Hydroxyphenyl)pyruvate + L-Glutamate (R00734, EC 2.6.1.1, 2.6.1.9). Catalysed by aspartate aminotransferase: aatA (PGA2_c20100); aspartate aminotransferase: tyrB (PGA2_c27340); histidinol-phosphate aminotransferase: PGA2_c21950, hisC.
Step 2: 3-(4-Hydroxyphenyl)pyruvate <=> Homogentisate. 3-(4-Hydroxyphenyl)pyruvate + Oxygen <=> Homogentisate + CO2 (R02521, EC 1.13.11.27). Catalysed by 4-hydroxyphenylpyruvate dioxygenase: hpd (PGA2_c07120).
Step 3: Homogentisate <=> 4-Maleylacetoacetate. Homogentisate + Oxygen <=> 4-Maleylacetoacetate (R02519, EC 1.13.11.5). Catalysed by homogentisate 1,2-dioxygenase: hmgA (PGA2_c30420).
Step 4: 4-Maleylacetoacetate <=> 4-Fumarylacetoacetate (R03181, EC 5.2.1.2). Catalysed by maleylacetoacetate isomerase: PGA2_c30480.
Step 5: 4-Fumarylacetoacetate <=> Acetoacetate + Fumarate. Acetoacetate + Fumarate <=> 4-Fumarylacetoacetate + H2O (R01364, EC 3.7.1.2). Catalysed by fumarylacetoacetase: fah (PGA2_c30430).

## Ubiquinone biosynthesis, prokaryotes, chorismate (+ polyprenyl-PP) => ubiquinol (module M00117, partly present)
Step 1: Chorismate <=> 4-Hydroxybenzoate. Reaction R01302. No gene is listed for this step.
Step 2: 4-Hydroxybenzoate + all-trans-Polyprenyl diphosphate <=> 4-Hydroxy-3-polyprenylbenzoate. all-trans-Polyprenyl diphosphate + 4-Hydroxybenzoate <=> 4-Hydroxy-3-polyprenylbenzoate + Diphosphate (R05000, EC 2.5.1.39). Catalysed by 4-hydroxybenzoate polyprenyltransferase: ubiA (PGA2_c02530).
Step 3: 4-Hydroxy-3-polyprenylbenzoate <=> 2-Polyprenylphenol. Reaction R04985. No gene is listed for this step.
Step 4: 2-Polyprenylphenol <=> 2-Polyprenyl-6-hydroxyphenol. Reaction R08768. No gene is listed for this step.
Step 5: 2-Polyprenyl-6-hydroxyphenol <=> 2-Polyprenyl-6-methoxyphenol. 2-Polyprenyl-6-hydroxyphenol + S-Adenosyl-L-methionine <=> 2-Polyprenyl-6-methoxyphenol + S-Adenosyl-L-homocysteine (R08769, EC 2.1.1.222). Catalysed by 2-polyprenyl-6-hydroxyphenyl methylase / 3-demethylubiquinone-9 3-methyltransferase: ubiG (PGA2_c32890).
Step 6: 2-Polyprenyl-6-methoxyphenol <=> 2-Methoxy-6-all-trans-polyprenyl-1,4-benzoquinol. 2-Polyprenyl-6-methoxyphenol + Oxygen <=> 2-Methoxy-6-all-trans-polyprenyl-1,4-benzoquinol + H2O (R12658, EC 1.14.13.-). Catalysed by 2-octaprenyl-6-methoxyphenol hydroxylase: PGA2_c06180, PGA2_c31530.
Step 7: 2-Methoxy-6-all-trans-polyprenyl-1,4-benzoquinol <=> 5-Methoxy-2-methyl-3-(all-trans-polyprenyl)benzene-1,4-diol. S-Adenosyl-L-methionine + 2-Methoxy-6-all-trans-polyprenyl-1,4-benzoquinol <=> S-Adenosyl-L-homocysteine + 5-Methoxy-2-methyl-3-(all-trans-polyprenyl)benzene-1,4-diol (R09737, EC 2.1.1.201). Catalysed by demethylmenaquinone methyltransferase / 2-methoxy-6-polyprenyl-1,4-benzoquinol methylase: ubiE (PGA2_c34660).
Step 8: 5-Methoxy-2-methyl-3-(all-trans-polyprenyl)benzene-1,4-diol <=> 3-Demethylubiquinol. Reaction R12067. No gene is listed for this step.
Step 9: 3-Demethylubiquinol <=> Ubiquinol. S-Adenosyl-L-methionine + 3-Demethylubiquinol <=> S-Adenosyl-L-homocysteine + Ubiquinol (R12657, EC 2.1.1.64). Catalysed by 2-polyprenyl-6-hydroxyphenyl methylase / 3-demethylubiquinone-9 3-methyltransferase: ubiG.

## Pyridoxal phosphate biosynthesis, erythrose-4P => pyridoxal-P (module M00124, partly present)
Step 1: D-Erythrose 4-phosphate <=> 4-Phospho-D-erythronate. Reaction R01825. No gene is listed for this step.
Step 2: 4-Phospho-D-erythronate <=> 2-Oxo-3-hydroxy-4-phosphobutanoate. Reaction R04210. No gene is listed for this step.
Step 3: 2-Oxo-3-hydroxy-4-phosphobutanoate <=> O-Phospho-4-hydroxy-L-threonine. O-Phospho-4-hydroxy-L-threonine + 2-Oxoglutarate <=> 2-Oxo-3-hydroxy-4-phosphobutanoate + L-Glutamate (R05085, EC 2.6.1.52). Catalysed by phosphoserine aminotransferase: serC.
Step 4: O-Phospho-4-hydroxy-L-threonine <=> 2-Amino-3-oxo-4-phosphonooxybutyrate. O-Phospho-4-hydroxy-L-threonine + NAD+ <=> 2-Amino-3-oxo-4-phosphonooxybutyrate + NADH + H+ (R05681, EC 1.1.1.262). Catalysed by 4-hydroxythreonine-4-phosphate dehydrogenase: pdxA (PGA2_c18560).
Step 5: 2-Amino-3-oxo-4-phosphonooxybutyrate <=> 3-Amino-2-oxopropyl phosphate. 2-Amino-3-oxo-4-phosphonooxybutyrate <=> 3-Amino-2-oxopropyl phosphate + CO2 (R07406, EC 1.1.1.262). Catalysed by 4-hydroxythreonine-4-phosphate dehydrogenase: pdxA.
Step 6: 3-Amino-2-oxopropyl phosphate <=> Pyridoxine phosphate. 3-Amino-2-oxopropyl phosphate + 1-Deoxy-D-xylulose 5-phosphate <=> Pyridoxine phosphate + Orthophosphate + 2 H2O (R05838, EC 2.6.99.2). Catalysed by pyridoxine 5-phosphate synthase: pdxJ (PGA2_c29860).
Step 7: Pyridoxine phosphate <=> Pyridoxal phosphate. Pyridoxine phosphate + Oxygen <=> Hydrogen peroxide + Pyridoxal phosphate (R00278, EC 1.4.3.5). Catalysed by pyridoxamine 5'-phosphate oxidase: pdxH (PGA2_c16620).

## Betaine degradation, bacteria, betaine => pyruvate (module M00975, partly present)
Step 1: Betaine <=> N,N-Dimethylglycine. Reaction R13016. No gene is listed for this step.
Step 2: N,N-Dimethylglycine <=> Sarcosine. N,N-Dimethylglycine + Tetrahydrofolate + Electron-transferring flavoprotein <=> Sarcosine + 5,10-Methylenetetrahydrofolate + Reduced electron-transferring flavoprotein (R01565, EC 1.5.8.4). Catalysed by dimethylglycine dehydrogenase: dmgdH (PGA2_239p1580), dmgdH1 (PGA2_c13940), dmgdH2 (PGA2_c26230), dmgdH3 (PGA2_c31400).
Step 3: Sarcosine <=> Glycine. Sarcosine + H2O + Oxygen <=> Glycine + Formaldehyde + Hydrogen peroxide (R00610, EC 1.5.3.1). Catalysed by sarcosine oxidase, subunit alpha: soxA3 (PGA2_c18220); sarcosine oxidase, subunit beta: soxB3 (PGA2_c18240); sarcosine oxidase, subunit delta: soxD3 (PGA2_c18230); sarcosine oxidase, subunit gamma: PGA2_c18210. Alternatively: Sarcosine + Tetrahydrofolate + Oxygen <=> Glycine + 5,10-Methylenetetrahydrofolate + Hydrogen peroxide (R12967, EC 1.5.3.24). Catalysed by sarcosine oxidase, subunit alpha: soxA3; sarcosine oxidase, subunit beta: soxB3; sarcosine oxidase, subunit delta: soxD3; sarcosine oxidase, subunit gamma: PGA2_c18210.
Step 4: Glycine <=> L-Serine. Reaction R00945 (glyA, PGA2_c22590), as in step 1 of module M00140.
Step 5: L-Serine <=> Pyruvate. L-Serine <=> Pyruvate + Ammonia (R00220, EC 4.3.1.17, 4.3.1.19). Catalysed by L-serine dehydratase: tdcG (PGA2_c21730); threonine dehydratase: PGA2_c04140, ilvA (PGA2_c33110), PGA2_c34470.

## NAD biosynthesis, tryptophan => quinolinate => NAD (module M00912, partly present)
Step 1: L-Tryptophan <=> L-Formylkynurenine. L-Tryptophan + Oxygen <=> L-Formylkynurenine (R00678, EC 1.13.11.11). Catalysed by tryptophan 2,3-dioxygenase: kynA (PGA2_c09840).
Step 2: L-Formylkynurenine <=> L-Kynurenine. Reaction R01959. No gene is listed for this step.
Step 3: L-Kynurenine <=> 3-Hydroxy-L-kynurenine. Reaction R01960. No gene is listed for this step.
Step 4: 3-Hydroxy-L-kynurenine <=> 3-Hydroxyanthranilate. 3-Hydroxy-L-kynurenine + H2O <=> 3-Hydroxyanthranilate + L-Alanine (R02668, EC 3.7.1.3). Catalysed by kynureninase: kynU (PGA2_c09850).
Step 5: 3-Hydroxyanthranilate <=> 2-Amino-3-carboxymuconate semialdehyde. Reaction R02665. No gene is listed for this step.
Step 6: 2-Amino-3-carboxymuconate semialdehyde <=> Quinolinate. Quinolinate + H2O <=> 2-Amino-3-carboxymuconate semialdehyde (R04293). Non-enzymatic.
Step 7: Quinolinate <=> Nicotinate D-ribonucleotide. Reaction R03348 (nadC), as in step 3 of module M00115.
Step 8: Nicotinate D-ribonucleotide <=> Deamino-NAD+. Reaction R03005 (PGA2_c24320), as in step 4 of module M00115.
Step 9: Deamino-NAD+ <=> NAD+. Reaction R00189 (nadE), as in step 5 of module M00115.

## Thiamine biosynthesis, prokaryotes, AIR (+ DXP/glycine) => TMP/TPP (module M00895, partly present)
Step 1: Sulfur-carrier protein <=> Adenylyl-[sulfur-carrier protein]. Reaction R07459. No gene is listed for this step.
Step 2: Adenylyl-[sulfur-carrier protein] <=> Thiocarboxy-[sulfur-carrier protein]. Reaction R07461. No gene is listed for this step.
Step 3: New starting compound: Glycine <=> Iminoglycine. Glycine + Oxygen <=> Iminoglycine + Hydrogen peroxide (R07463, EC 1.4.3.19). Catalysed by glycine oxidase: thiO (PGA2_c08820), PGA2_c26900.
Step 4: 1-Deoxy-D-xylulose 5-phosphate + Iminoglycine + Thiocarboxy-[sulfur-carrier protein] <=> 2-[(2R,5Z)-2-Carboxy-4-methylthiazol-5(2H)-ylidene]ethyl phosphate. 1-Deoxy-D-xylulose 5-phosphate + Iminoglycine + Thiocarboxy-[sulfur-carrier protein] <=> 2-[(2R,5Z)-2-Carboxy-4-methylthiazol-5(2H)-ylidene]ethyl phosphate + Sulfur-carrier protein + 2 H2O (R10247, EC 2.8.1.10). Catalysed by thiazole synthase: thiG (PGA2_c08800).
Step 5: 2-[(2R,5Z)-2-Carboxy-4-methylthiazol-5(2H)-ylidene]ethyl phosphate <=> 2-(2-Carboxy-4-methylthiazol-5-yl)ethyl phosphate. Reaction R09977. No gene is listed for this step.
Step 6: New starting compound: Aminoimidazole ribotide <=> 4-Amino-2-methyl-5-(phosphooxymethyl)pyrimidine. Aminoimidazole ribotide + S-Adenosyl-L-methionine <=> 4-Amino-2-methyl-5-(phosphooxymethyl)pyrimidine + 5'-Deoxyadenosine + L-Methionine + Formate + CO (R03472, EC 4.1.99.17). Catalysed by phosphomethylpyrimidine synthase: thiC (PGA2_c08830).
Step 7: 4-Amino-2-methyl-5-(phosphooxymethyl)pyrimidine <=> 4-Amino-5-hydroxymethyl-2-methylpyrimidine diphosphate. ATP + 4-Amino-2-methyl-5-(phosphooxymethyl)pyrimidine <=> ADP + 4-Amino-5-hydroxymethyl-2-methylpyrimidine diphosphate (R04509, EC 2.7.4.7). Catalysed by hydroxymethylpyrimidine/phosphomethylpyrimidine kinase: thiD (PGA2_c08770).
Step 8: 4-Amino-5-hydroxymethyl-2-methylpyrimidine diphosphate + 2-(2-Carboxy-4-methylthiazol-5-yl)ethyl phosphate <=> Thiamin monophosphate. 4-Amino-5-hydroxymethyl-2-methylpyrimidine diphosphate + 2-(2-Carboxy-4-methylthiazol-5-yl)ethyl phosphate <=> Thiamin monophosphate + Diphosphate + CO2 (R10712, EC 2.5.1.3). Catalysed by thiamine-phosphate pyrophosphorylase: thiE (PGA2_c08790), PGA2_c14980.
Step 9: Thiamin monophosphate <=> Thiamin diphosphate. Reaction R00617. No gene is listed for this step.

## Methylcitrate cycle (module M00982, partly present)
Step 1: Oxaloacetate + Propanoyl-CoA <=> 2-Methylcitrate. 2-Methylcitrate + CoA <=> Propanoyl-CoA + Oxaloacetate + H2O (R00931, EC 2.3.3.5). Catalysed by 2-methylcitrate synthase: gltA2.
Step 2: 2-Methylcitrate <=> 2-Methyl-trans-aconitate. Reaction R11263. No gene is listed for this step.
Step 3: 2-Methyl-trans-aconitate <=> (Z)-But-2-ene-1,2,3-tricarboxylate. Reaction R11264. No gene is listed for this step.
Step 4: (Z)-But-2-ene-1,2,3-tricarboxylate <=> (2S,3R)-3-Hydroxybutane-1,2,3-tricarboxylate. (2S,3R)-3-Hydroxybutane-1,2,3-tricarboxylate <=> (Z)-But-2-ene-1,2,3-tricarboxylate + H2O (R04425, EC 4.2.1.99). Catalysed by aconitate hydratase A / 2-methylisocitrate dehydratase: acnA.
Step 5: (2S,3R)-3-Hydroxybutane-1,2,3-tricarboxylate <=> Succinate. Reaction R00409. No gene is listed for this step.
Step 6: Succinate <=> Fumarate. Reaction R02164 (sdhA, sdhB, sdhC, sdhD), as in step 8 of module M00009.
Step 7: Fumarate <=> (S)-Malate. Reaction R01082 (fumC), as in step 9 of module M00009.
Step 8: (S)-Malate <=> Oxaloacetate. Reaction R00342 (mdh), as in step 10 of module M00009.

## CDP-Abe biosynthesis, Glc-1P => CDP-Abe (module M01030, partly present)
Step 1: D-Glucose 1-phosphate <=> CDP-glucose. CTP + D-Glucose 1-phosphate <=> Diphosphate + CDP-glucose (R00956, EC 2.7.7.33). Catalysed by glucose-1-phosphate cytidylyltransferase: rfbF (PGA2_c18830).
Step 2: CDP-glucose <=> CDP-4-dehydro-6-deoxy-D-glucose. CDP-glucose <=> CDP-4-dehydro-6-deoxy-D-glucose + H2O (R02426, EC 4.2.1.45). Catalysed by CDP-glucose 4,6-dehydratase: rfbG (PGA2_c18820).
Step 3: CDP-4-dehydro-6-deoxy-D-glucose <=> CDP-4-dehydro-3,6-dideoxy-D-glucose. CDP-4-dehydro-3,6-dideoxy-D-glucose + NAD+ + H2O <=> CDP-4-dehydro-6-deoxy-D-glucose + NADH + H+ (R03391, EC 1.17.1.1). Catalysed by CDP-4-dehydro-6-deoxyglucose reductase, E1: PGA2_c01910, rfbH (PGA2_c18840). Alternatively: CDP-4-dehydro-3,6-dideoxy-D-glucose + NADP+ + H2O <=> CDP-4-dehydro-6-deoxy-D-glucose + NADPH + H+ (R03392, EC 1.17.1.1). Catalysed by CDP-4-dehydro-6-deoxyglucose reductase, E1: PGA2_c01910, rfbH.
Step 4: CDP-4-dehydro-3,6-dideoxy-D-glucose <=> CDP-abequose. Reaction R08711. No gene is listed for this step.

## Phenylalanine biosynthesis, chorismate => phenylpyruvate => phenylalanine (module M00024, partly present)
Step 1: Chorismate <=> Prephenate (R01715, EC 5.4.99.5). Catalysed by chorismate mutase: PGA2_c30290.
Step 2: Prephenate <=> Phenylpyruvate. Prephenate <=> Phenylpyruvate + H2O + CO2 (R01373, EC 4.2.1.51). Catalysed by prephenate dehydratase: PGA2_c28110.
Step 3: Phenylpyruvate <=> L-Phenylalanine. L-Phenylalanine + 2-Oxoglutarate <=> Phenylpyruvate + L-Glutamate (R00694, EC 2.6.1.1, 2.6.1.9). Catalysed by aspartate aminotransferase: aatA; aspartate aminotransferase: tyrB; histidinol-phosphate aminotransferase: PGA2_c21950, hisC.

## GABA (gamma-Aminobutyrate) shunt (module M00027, partly present)
Step 1: L-Glutamate <=> 4-Aminobutanoate. Reaction R00261. No gene is listed for this step.
Step 2: 4-Aminobutanoate <=> Succinate semialdehyde. 4-Aminobutanoate + Pyruvate <=> Succinate semialdehyde + L-Alanine (R10178, EC 2.6.1.96). Catalysed by 4-aminobutyrate---pyruvate transaminase: PGA2_c09240.
Step 3: Succinate semialdehyde <=> Succinate. Succinate semialdehyde + NAD+ + H2O <=> Succinate + NADH + H+ (R00713, EC 1.2.1.16). Catalysed by succinate-semialdehyde dehydrogenase / glutarate-semialdehyde dehydrogenase: gabD (PGA2_239p0540), gabD1 (PGA2_c00120), gabD2 (PGA2_c27560). Alternatively: Succinate semialdehyde + NADP+ + H2O <=> Succinate + NADPH + H+ (R00714, EC 1.2.1.16, 1.2.1.79). Catalysed by succinate-semialdehyde dehydrogenase / glutarate-semialdehyde dehydrogenase: gabD, gabD1, gabD2.

## Methionine degradation (module M00035, partly present)
Step 1: L-Methionine <=> S-Adenosyl-L-methionine. Orthophosphate + Diphosphate + S-Adenosyl-L-methionine <=> ATP + L-Methionine + H2O (R00177, EC 2.5.1.6). Catalysed by S-adenosylmethionine synthetase: metK (PGA2_c04330).
Step 2: S-Adenosyl-L-methionine <=> S-Adenosyl-L-homocysteine. S-Adenosyl-L-methionine + DNA cytosine <=> S-Adenosyl-L-homocysteine + 5-Methylcytosine in DNA (R04858, EC 2.1.1.37). Catalysed by DNA (cytosine-5)-methyltransferase 1: naeIM (PGA2_c09280).
Step 3: S-Adenosyl-L-homocysteine <=> L-Homocysteine. S-Adenosyl-L-homocysteine + H2O <=> Adenosine + L-Homocysteine (R00192, EC 3.13.2.1). Catalysed by adenosylhomocysteinase: ahcY (PGA2_c33620).
Step 4: L-Serine + L-Homocysteine <=> L-Cystathionine. Reaction R01290. No gene is listed for this step.

## Polyamine biosynthesis, arginine => agmatine => putrescine => spermidine (module M00133, partly present)
Step 1: L-Arginine <=> Agmatine. Reaction R00566. No gene is listed for this step.
Step 2: Agmatine <=> Putrescine. Agmatine + H2O <=> Putrescine + Urea (R01157, EC 3.5.3.11). Catalysed by agmatinase: speB2 (PGA2_c18640).
Step 3: New starting compound: S-Adenosyl-L-methionine <=> S-Adenosylmethioninamine. S-Adenosyl-L-methionine + H+ <=> S-Adenosylmethioninamine + CO2 (R00178, EC 4.1.1.50). Catalysed by S-adenosylmethionine decarboxylase: speH (PGA2_c14370).
Step 4: S-Adenosylmethioninamine + Putrescine <=> Spermidine. S-Adenosylmethioninamine + Putrescine <=> 5'-Methylthioadenosine + Spermidine (R01920, EC 2.5.1.16). Catalysed by spermidine synthase: speE (PGA2_c14360).

## GABA biosynthesis, prokaryotes, putrescine => GABA (module M00136, partly present)
Step 1: Putrescine <=> gamma-L-Glutamylputrescine. Reaction R07414. No gene is listed for this step.
Step 2: gamma-L-Glutamylputrescine <=> gamma-Glutamyl-gamma-aminobutyraldehyde. gamma-L-Glutamylputrescine + H2O + Oxygen <=> gamma-Glutamyl-gamma-aminobutyraldehyde + Ammonia + Hydrogen peroxide (R07415, EC 1.4.3.-). Catalysed by gamma-glutamylputrescine oxidase: puuB (PGA2_c11340).
Step 3: gamma-Glutamyl-gamma-aminobutyraldehyde <=> 4-(L-gamma-Glutamylamino)butanoate. gamma-Glutamyl-gamma-aminobutyraldehyde + NAD+ + H2O <=> 4-(L-gamma-Glutamylamino)butanoate + NADH + H+ (R07417, EC 1.2.1.99). Catalysed by 4-(gamma-glutamylamino)butanal dehydrogenase: puuC (PGA2_c00450). Alternatively: gamma-Glutamyl-gamma-aminobutyraldehyde + NADP+ + H2O <=> 4-(L-gamma-Glutamylamino)butanoate + NADPH + H+ (R07418, EC 1.2.1.99). Catalysed by 4-(gamma-glutamylamino)butanal dehydrogenase: puuC.
Step 4: 4-(L-gamma-Glutamylamino)butanoate <=> 4-Aminobutanoate. Reaction R07419. No gene is listed for this step.

## CMP-KDO biosynthesis, ribulose-5P => CMP-KDO (module M00063, partly present)
Step 1: D-Ribulose 5-phosphate <=> D-Arabinose 5-phosphate. D-Arabinose 5-phosphate <=> D-Ribulose 5-phosphate (R01530, EC 5.3.1.13). Catalysed by arabinose-5-phosphate isomerase: kdsD (PGA2_c34210).
Step 2: D-Arabinose 5-phosphate <=> 3-Deoxy-D-manno-octulosonate 8-phosphate. 3-Deoxy-D-manno-octulosonate 8-phosphate + Orthophosphate <=> Phosphoenolpyruvate + D-Arabinose 5-phosphate + H2O (R03254, EC 2.5.1.55). Catalysed by 2-dehydro-3-deoxyphosphooctonate aldolase (KDO 8-P synthase): kdsA (PGA2_c22360).
Step 3: 3-Deoxy-D-manno-octulosonate 8-phosphate <=> 3-Deoxy-D-manno-octulosonate. Reaction R03350. No gene is listed for this step.
Step 4: 3-Deoxy-D-manno-octulosonate <=> CMP-3-deoxy-D-manno-octulosonate. CTP + 3-Deoxy-D-manno-octulosonate <=> Diphosphate + CMP-3-deoxy-D-manno-octulosonate (R03351, EC 2.7.7.38). Catalysed by 3-deoxy-manno-octulosonate cytidylyltransferase (CMP-KDO synthetase): kdsB (PGA2_c32700).

## Pantothenate biosynthesis, valine/L-aspartate => pantothenate (module M00119, partly present)
Step 1: L-Valine <=> 3-Methyl-2-oxobutanoic acid. Reaction R01214 (PGA2_c03570, ilvE), as in step 5 of module M00019.
Step 2: 3-Methyl-2-oxobutanoic acid <=> 2-Dehydropantoate. 5,10-Methylenetetrahydrofolate + 3-Methyl-2-oxobutanoic acid + H2O <=> Tetrahydrofolate + 2-Dehydropantoate (R01226, EC 2.1.2.11). Catalysed by 3-methyl-2-oxobutanoate hydroxymethyltransferase: panB (PGA2_c00650).
Step 3: 2-Dehydropantoate <=> (R)-Pantoate. Reaction R02472. No gene is listed for this step.
Step 4: New starting compound: L-Aspartate <=> beta-Alanine. Reaction R00489. No gene is listed for this step.
Step 5: (R)-Pantoate + beta-Alanine <=> Pantothenate. ATP + (R)-Pantoate + beta-Alanine <=> AMP + Diphosphate + Pantothenate (R02473, EC 6.3.2.1). Catalysed by pantoate--beta-alanine ligase: panC (PGA2_c00660).

## Denitrification, nitrate => nitrogen (module M00529, partly present)
Step 1: Nitrate <=> Nitrite. Reaction R00798. No gene is listed for this step.
Step 2: Nitrite <=> Nitric oxide. Nitric oxide + H2O + Ferricytochrome c <=> Nitrite + Ferrocytochrome c + H+ (R00783, EC 1.7.2.1). Catalysed by nitrite reductase (NO-forming): nirK (PGA2_239p1440). Alternatively: Nitric oxide + H2O + Oxidized azurin <=> Nitrite + Reduced azurin + H+ (R00785, EC 1.7.2.1). Catalysed by nitrite reductase (NO-forming): nirK.
Step 3: Nitric oxide <=> Nitrous oxide. 2 Nitric oxide + 2 Ferrocytochrome c + 2 H+ <=> Nitrous oxide + 2 Ferricytochrome c + H2O (R00294, EC 1.7.2.5). Catalysed by nitric oxide reductase subunit C: norC (PGA2_239p1410); nitric oxide reductase subunit B: norB (PGA2_239p1400).
Step 4: Nitrous oxide <=> Nitrogen. Reaction R02804. No gene is listed for this step.

## Isoleucine biosynthesis, pyruvate => 2-oxobutanoate (module M00535, partly present)
Step 1: Pyruvate <=> (R)-2-Methylmalate. Reaction R07399. No gene is listed for this step.
Step 2: (R)-2-Methylmalate <=> 2-Methylmaleate. (R)-2-Methylmalate <=> 2-Methylmaleate + H2O (R03896, EC 4.2.1.35). Catalysed by 3-isopropylmalate/(R)-2-methylmalate dehydratase large subunit: leuC; 3-isopropylmalate/(R)-2-methylmalate dehydratase small subunit: leuD.
Step 3: 2-Methylmaleate <=> D-erythro-3-Methylmalate. 2-Methylmaleate + H2O <=> D-erythro-3-Methylmalate (R03898, EC 4.2.1.35). Catalysed by 3-isopropylmalate/(R)-2-methylmalate dehydratase large subunit: leuC; 3-isopropylmalate/(R)-2-methylmalate dehydratase small subunit: leuD.
Step 4: D-erythro-3-Methylmalate <=> 2-Oxobutanoate. 2-Oxobutanoate + CO2 + NADH + H+ <=> D-erythro-3-Methylmalate + NAD+ (R00994, EC 1.1.1.85). Catalysed by 3-isopropylmalate dehydrogenase: leuB.

## Hydroxyproline degradation, trans-4-hydroxy-L-proline => 2-oxoglutarate (module M00948, partly present)
Step 1: Hydroxyproline <=> cis-4-Hydroxy-D-proline (R03296, EC 5.1.1.8). Catalysed by 4-hydroxyproline epimerase: PGA2_c04680.
Step 2: cis-4-Hydroxy-D-proline <=> 1-Pyrroline-4-hydroxy-2-carboxylate. Reaction R11428. No gene is listed for this step.
Step 3: 1-Pyrroline-4-hydroxy-2-carboxylate <=> 2,5-Dioxopentanoate. 1-Pyrroline-4-hydroxy-2-carboxylate + H2O <=> 2,5-Dioxopentanoate + Ammonia (R02280, EC 3.5.4.22). Catalysed by 1-pyrroline-4-hydroxy-2-carboxylate deaminase: PGA2_c04670.
